Sulfur cycle - Fomitiporia mediterranea
KEGG pathway fme01320
Organism: Fomitiporia mediterranea (Eukaryotes > Fungi > Basidiomycetes > Agaricomycetes)
Projected from a reference pathway through KEGG orthologs, so not all of it need apply to this organism.
Class: Pathway map

## Assimilatory sulfate reduction, sulfate => H2S (module M00176, complete in this genome)
1. Sulfate => Adenylyl sulfate. ATP + Sulfate <=> Diphosphate + Adenylyl sulfate (R00529, EC 2.7.7.4). Catalysed by sulfate adenylyltransferase: FOMMEDRAFT_146642.
2. Adenylyl sulfate => 3'-Phosphoadenylyl sulfate. ATP + Adenylyl sulfate <=> ADP + 3'-Phosphoadenylyl sulfate (R00509, EC 2.7.1.25). Catalysed by adenylylsulfate kinase: FOMMEDRAFT_84304.
3. 3'-Phosphoadenylyl sulfate => Sulfite. Thioredoxin + 3'-Phosphoadenylyl sulfate <=> Thioredoxin disulfide + Sulfite + Adenosine 3',5'-bisphosphate (R02021, EC 1.8.4.8). Catalysed by phosphoadenosine phosphosulfate reductase: FOMMEDRAFT_89637.
4. Sulfite => Hydrogen sulfide. Hydrogen sulfide + 3 NADP+ + 3 H2O <=> Sulfite + 3 NADPH + 3 H+ (R00858, EC 1.8.1.2). Catalysed by sulfite reductase (NADPH) flavoprotein alpha-component: FOMMEDRAFT_21435; sulfite reductase (NADPH) hemoprotein beta-component: FOMMEDRAFT_16156.

## Further reactions
  Hydrogen sulfide => L-Cysteine. O-Acetyl-L-serine + Hydrogen sulfide <=> L-Cysteine + Acetate (R00897, EC 2.5.1.47). Catalysed by cysteine synthase: FOMMEDRAFT_107772, FOMMEDRAFT_133907; O-acetylhomoserine/O-acetylserine sulfhydrylase: FOMMEDRAFT_22194.

## Modules complete in this genome
  Assimilatory sulfate reduction, sulfate => H2S (M00176)
